Pathway: 2-Oxocarboxylic acid metabolism - Micromonospora tulbaghiae
KEGG pathway mtua01210
Organism: Micromonospora tulbaghiae (Prokaryotes > Bacteria > Actinomycetota > Micromonospora)
Derived from the reference map by orthology, which does not show that the pathway is active here.
Class: Pathway map

2-Oxocarboxylic acids, also called 2-oxo acids and alpha-keto acids, are the most elementary set of metabolites that includes pyruvate (2-oxopropanoate), 2-oxobutanoate, oxaloacetate (2-oxosuccinate) and 2-oxoglutarate. This diagram illustrates the architecture of chain extension and modification reaction modules for 2-oxocarboxylic acids. The chain extension module RM001 is a tricarboxylic pathway where acetyl-CoA derived carbon is used to extend the chain length by one. The chain modification modules RM002 (including RM032) and RM033, together with a reductive amination step (RC00006 or RC00036), generate basic and branched-chain amino acids, respectively. The modification module RM030 is used in the biosynthesis of glucosinolates, a class of plant secondary metabolites, for conversion to oxime followed by addition of thio-glucose moiety. Furthermore, the chain extension from 2-oxoadipate to 2-oxosuberate is followed by coenzyme B biosynthesis in methonogenic archaea.

## Valine/isoleucine biosynthesis, pyruvate => valine / 2-oxobutanoate => isoleucine (module M00019, complete in this genome)
1) Pyruvate => (S)-2-Acetolactate. (S)-2-Acetolactate + CO2 <=> 2 Pyruvate (R00226, EC 2.2.1.6). Catalysed by acetolactate synthase I/II/III large subunit: CSH63_18060; acetolactate synthase I/III small subunit: CSH63_18055.
2) (S)-2-Acetolactate <=> 3-Hydroxy-3-methyl-2-oxobutanoic acid (R05071, EC 1.1.1.86). Catalysed by ketol-acid reductoisomerase: CSH63_18050.
3) 3-Hydroxy-3-methyl-2-oxobutanoic acid => (R)-2,3-Dihydroxy-3-methylbutanoate. (R)-2,3-Dihydroxy-3-methylbutanoate + NADP+ <=> 3-Hydroxy-3-methyl-2-oxobutanoic acid + NADPH + H+ (R04440, EC 1.1.1.86). Catalysed by ketol-acid reductoisomerase: CSH63_18050.
Alternative to steps 2-3: (S)-2-Acetolactate => (R)-2,3-Dihydroxy-3-methylbutanoate. (R)-2,3-Dihydroxy-3-methylbutanoate + NADP+ <=> (S)-2-Acetolactate + NADPH + H+ (R04439, EC 1.1.1.86). Catalysed by ketol-acid reductoisomerase: CSH63_18050.
4) (R)-2,3-Dihydroxy-3-methylbutanoate => 3-Methyl-2-oxobutanoic acid. (R)-2,3-Dihydroxy-3-methylbutanoate <=> 3-Methyl-2-oxobutanoic acid + H2O (R04441, EC 4.2.1.9). Catalysed by dihydroxy-acid dehydratase: CSH63_18070.
5) 3-Methyl-2-oxobutanoic acid <=> L-Valine. L-Valine + 2-Oxoglutarate <=> 3-Methyl-2-oxobutanoic acid + L-Glutamate (R01214, EC 2.6.1.42). Catalysed by branched-chain amino acid aminotransferase: CSH63_17690.
6) New starting compound: 2-Oxobutanoate => (S)-2-Aceto-2-hydroxybutanoate. Pyruvate + 2-Oxobutanoate <=> (S)-2-Aceto-2-hydroxybutanoate + CO2 (R08648, EC 2.2.1.6). Catalysed by acetolactate synthase I/II/III large subunit: CSH63_18060; acetolactate synthase I/III small subunit: CSH63_18055.
7) (S)-2-Aceto-2-hydroxybutanoate <=> (R)-3-Hydroxy-3-methyl-2-oxopentanoate (R05069, EC 1.1.1.86). Catalysed by ketol-acid reductoisomerase: CSH63_18050.
8) (R)-3-Hydroxy-3-methyl-2-oxopentanoate => (R)-2,3-Dihydroxy-3-methylpentanoate. (R)-2,3-Dihydroxy-3-methylpentanoate + NADP+ <=> (R)-3-Hydroxy-3-methyl-2-oxopentanoate + NADPH + H+ (R05068, EC 1.1.1.86). Catalysed by ketol-acid reductoisomerase: CSH63_18050.
9) (R)-2,3-Dihydroxy-3-methylpentanoate => (S)-3-Methyl-2-oxopentanoic acid. (R)-2,3-Dihydroxy-3-methylpentanoate <=> (S)-3-Methyl-2-oxopentanoic acid + H2O (R05070, EC 4.2.1.9). Catalysed by dihydroxy-acid dehydratase: CSH63_18070.
10) (S)-3-Methyl-2-oxopentanoic acid <=> L-Isoleucine. L-Isoleucine + 2-Oxoglutarate <=> (S)-3-Methyl-2-oxopentanoic acid + L-Glutamate (R02199, EC 2.6.1.42). Catalysed by branched-chain amino acid aminotransferase: CSH63_17690.

## Citrate cycle, first carbon oxidation, oxaloacetate => 2-oxoglutarate (module M00010, complete in this genome)
1) Oxaloacetate + Acetyl-CoA => Citrate. Citrate + CoA <=> Acetyl-CoA + H2O + Oxaloacetate (R00351, EC 2.3.3.1). Catalysed by citrate synthase: CSH63_10835, CSH63_22650.
2) Citrate => Isocitrate. Citrate <=> cis-Aconitate + H2O (R01325, EC 4.2.1.3). Catalysed by aconitate hydratase A / 2-methylisocitrate dehydratase: acnA (CSH63_03280). Then: Isocitrate <=> cis-Aconitate + H2O (R01900, EC 4.2.1.3). Catalysed by aconitate hydratase A / 2-methylisocitrate dehydratase: acnA. Alternatively: Citrate <=> Isocitrate (R01324, EC 4.2.1.3). Catalysed by aconitate hydratase A / 2-methylisocitrate dehydratase: acnA.
3) Isocitrate => 2-Oxoglutarate. Isocitrate + NADP+ <=> Oxalosuccinate + NADPH + H+ (R01899, EC 1.1.1.42). Catalysed by isocitrate dehydrogenase: CSH63_30580. Then: Oxalosuccinate <=> 2-Oxoglutarate + CO2 (R00268, EC 1.1.1.42). Catalysed by isocitrate dehydrogenase: CSH63_30580. Alternatively: Isocitrate + NADP+ <=> 2-Oxoglutarate + CO2 + NADPH + H+ (R00267, EC 1.1.1.42). Catalysed by isocitrate dehydrogenase: CSH63_30580.

## Ornithine biosynthesis, glutamate => ornithine (module M00028, complete in this genome)
1) L-Glutamate => N-Acetyl-L-glutamate. Acetyl-CoA + L-Glutamate <=> CoA + N-Acetyl-L-glutamate (R00259, EC 2.3.1.1). Catalysed by amino-acid N-acetyltransferase: CSH63_20030; glutamate N-acetyltransferase / amino-acid N-acetyltransferase: CSH63_12895; N-acetylglutamate synthase: CSH63_30805.
2) N-Acetyl-L-glutamate => N-Acetyl-L-glutamate 5-phosphate. ATP + N-Acetyl-L-glutamate <=> ADP + N-Acetyl-L-glutamate 5-phosphate (R02649, EC 2.7.2.8). Catalysed by acetylglutamate kinase: argB (CSH63_12890).
3) N-Acetyl-L-glutamate 5-phosphate => N-Acetyl-L-glutamate 5-semialdehyde. N-Acetyl-L-glutamate 5-semialdehyde + Orthophosphate + NADP+ <=> N-Acetyl-L-glutamate 5-phosphate + NADPH + H+ (R03443, EC 1.2.1.38). Catalysed by N-acetyl-gamma-glutamyl-phosphate reductase: CSH63_12900.
4) N-Acetyl-L-glutamate 5-semialdehyde => N-Acetylornithine. N-Acetylornithine + 2-Oxoglutarate <=> N-Acetyl-L-glutamate 5-semialdehyde + L-Glutamate (R02283, EC 2.6.1.11). Catalysed by acetylornithine/N-succinyldiaminopimelate aminotransferase: CSH63_12885.
5) N-Acetylornithine => L-Ornithine. N-Acetylornithine + L-Glutamate <=> L-Ornithine + N-Acetyl-L-glutamate (R02282, EC 2.3.1.35). Catalysed by glutamate N-acetyltransferase / amino-acid N-acetyltransferase: CSH63_12895.

## Leucine biosynthesis, 2-oxoisovalerate => 2-oxoisocaproate (module M00432, complete in this genome)
1) 3-Methyl-2-oxobutanoic acid + Acetyl-CoA => alpha-Isopropylmalate. alpha-Isopropylmalate + CoA <=> Acetyl-CoA + 3-Methyl-2-oxobutanoic acid + H2O (R01213, EC 2.3.3.13). Catalysed by 2-isopropylmalate synthase: CSH63_17665, leuA (CSH63_27590).
2) alpha-Isopropylmalate => (2R,3S)-3-Isopropylmalate. alpha-Isopropylmalate <=> 2-Isopropylmaleate + H2O (R03968, EC 4.2.1.33). Catalysed by 3-isopropylmalate/(R)-2-methylmalate dehydratase large subunit: leuC (CSH63_17575); 3-isopropylmalate/(R)-2-methylmalate dehydratase small subunit: leuD (CSH63_17570). Then: (2R,3S)-3-Isopropylmalate <=> 2-Isopropylmaleate + H2O (R04001, EC 4.2.1.33). Catalysed by 3-isopropylmalate/(R)-2-methylmalate dehydratase large subunit: leuC; 3-isopropylmalate/(R)-2-methylmalate dehydratase small subunit: leuD.
3) (2R,3S)-3-Isopropylmalate => 4-Methyl-2-oxopentanoate. (2R,3S)-3-Isopropylmalate + NAD+ <=> (2S)-2-Isopropyl-3-oxosuccinate + NADH + H+ (R04426, EC 1.1.1.85). Catalysed by 3-isopropylmalate dehydrogenase: CSH63_18025. Then: 4-Methyl-2-oxopentanoate + CO2 <=> (2S)-2-Isopropyl-3-oxosuccinate (R01652). Non-enzymatic.

## Isoleucine biosynthesis, pyruvate => 2-oxobutanoate (module M00535, partly present)
1) Pyruvate => (R)-2-Methylmalate. Reaction R07399. No gene is listed for this step.
2) (R)-2-Methylmalate => 2-Methylmaleate. (R)-2-Methylmalate <=> 2-Methylmaleate + H2O (R03896, EC 4.2.1.35). Catalysed by 3-isopropylmalate/(R)-2-methylmalate dehydratase large subunit: leuC; 3-isopropylmalate/(R)-2-methylmalate dehydratase small subunit: leuD.
3) 2-Methylmaleate => D-erythro-3-Methylmalate. 2-Methylmaleate + H2O <=> D-erythro-3-Methylmalate (R03898, EC 4.2.1.35). Catalysed by 3-isopropylmalate/(R)-2-methylmalate dehydratase large subunit: leuC; 3-isopropylmalate/(R)-2-methylmalate dehydratase small subunit: leuD.
4) D-erythro-3-Methylmalate => 2-Oxobutanoate. 2-Oxobutanoate + CO2 + NADH + H+ <=> D-erythro-3-Methylmalate + NAD+ (R00994, EC 1.1.1.85). Catalysed by 3-isopropylmalate dehydrogenase: CSH63_18025.

## Further reactions
L-Aspartate => 4-Phospho-L-aspartate. ATP + L-Aspartate <=> ADP + 4-Phospho-L-aspartate (R00480, EC 2.7.2.4). Catalysed by aspartate kinase: CSH63_27600.
4-Phospho-L-aspartate => L-Aspartate 4-semialdehyde. L-Aspartate 4-semialdehyde + Orthophosphate + NADP+ <=> 4-Phospho-L-aspartate + NADPH + H+ (R02291, EC 1.2.1.11). Catalysed by aspartate-semialdehyde dehydrogenase: CSH63_27605, CSH63_32755.
2-Oxoglutarate => Succinyl-CoA. 2 Reduced ferredoxin + Succinyl-CoA + CO2 + 2 H+ <=> 2 Oxidized ferredoxin + 2-Oxoglutarate + CoA (R01197, EC 1.2.7.11, 1.2.7.3). Catalysed by 2-oxoglutarate/2-oxoacid ferredoxin oxidoreductase subunit alpha: CSH63_21230; 2-oxoglutarate/2-oxoacid ferredoxin oxidoreductase subunit beta: CSH63_21235.
2-Oxoglutarate => Succinyl-CoA. 2-Oxoglutarate + CoA + NAD+ <=> Succinyl-CoA + CO2 + NADH + H+ (R08549, EC 1.2.1.105). Catalysed by dihydrolipoyl dehydrogenase: lpdA (CSH63_01685); multifunctional 2-oxoglutarate metabolism enzyme: kgd (CSH63_31280).
2-Oxoadipate => Glutaryl-CoA. 2-Oxoadipate + CoA + NAD+ <=> Glutaryl-CoA + CO2 + NADH + H+ (R01933, EC 1.2.1.-). Catalysed by dihydrolipoyl dehydrogenase: lpdA.
2-Oxoadipate <=> L-2-Aminoadipate. L-2-Aminoadipate + 2-Oxoglutarate <=> 2-Oxoadipate + L-Glutamate (R01939, EC 2.6.1.39). Catalysed by 2-aminoadipate transaminase: CSH63_26190, CSH63_26770.
Pyruvate => Acetyl-CoA. Pyruvate + CoA + NAD+ <=> Acetyl-CoA + CO2 + NADH + H+ (R00209, EC 1.2.1.104). Catalysed by pyruvate dehydrogenase E1 component: aceE (CSH63_01010), CSH63_18155; dihydrolipoyl dehydrogenase: lpdA; pyruvate dehydrogenase E2 component (dihydrolipoyllysine-residue acetyltransferase): sucB (CSH63_01680).
Pyruvate => Acetyl-CoA. 2 Reduced ferredoxin + Acetyl-CoA + CO2 + 2 H+ <=> 2 Oxidized ferredoxin + Pyruvate + CoA (R01196, EC 1.2.7.11). Catalysed by 2-oxoglutarate/2-oxoacid ferredoxin oxidoreductase subunit alpha: CSH63_21230; 2-oxoglutarate/2-oxoacid ferredoxin oxidoreductase subunit beta: CSH63_21235.
3-Methyl-2-oxobutanoic acid => 2-Methylpropanoyl-CoA. 3-Methyl-2-oxobutanoic acid + CoA + NAD+ <=> 2-Methylpropanoyl-CoA + CO2 + NADH + H+ (R01210, EC 1.2.1.25). Catalysed by 2-oxoisovalerate dehydrogenase E1 component subunit alpha: pdhA (CSH63_07810), pdhA (CSH63_25270), CSH63_32440; 2-oxoisovalerate dehydrogenase E1 component subunit beta: CSH63_07815, CSH63_25275, CSH63_32435; dihydrolipoyl dehydrogenase: lpdA; 2-oxoisovalerate dehydrogenase E2 component (dihydrolipoyl transacylase): CSH63_07820, CSH63_25280, CSH63_32430; 2-oxoisovalerate dehydrogenase E1 component: CSH63_01030.
2-Oxobutanoate <=> (S)-2-Aminobutanoate. (S)-2-Aminobutanoate + 2-Oxoglutarate <=> 2-Oxobutanoate + L-Glutamate (R10991, EC 2.6.1.42). Catalysed by branched-chain amino acid aminotransferase: CSH63_17690.
(S)-3-Methyl-2-oxopentanoic acid => (S)-2-Methylbutanoyl-CoA. (S)-3-Methyl-2-oxopentanoic acid + CoA + NAD+ <=> (S)-2-Methylbutanoyl-CoA + CO2 + NADH + H+ (R03171, EC 1.2.1.25). Catalysed by 2-oxoisovalerate dehydrogenase E1 component subunit alpha: pdhA, CSH63_32440; 2-oxoisovalerate dehydrogenase E1 component subunit beta: CSH63_07815, CSH63_25275, CSH63_32435; dihydrolipoyl dehydrogenase: lpdA; 2-oxoisovalerate dehydrogenase E2 component (dihydrolipoyl transacylase): CSH63_07820, CSH63_25280, CSH63_32430; 2-oxoisovalerate dehydrogenase E1 component: CSH63_01030.
alpha-Isopropylmalate => (2R,3S)-3-Isopropylmalate. (2R,3S)-3-Isopropylmalate <=> alpha-Isopropylmalate (R10170, EC 4.2.1.33). Catalysed by 3-isopropylmalate/(R)-2-methylmalate dehydratase large subunit: leuC; 3-isopropylmalate/(R)-2-methylmalate dehydratase small subunit: leuD.
(2R,3S)-3-Isopropylmalate => 4-Methyl-2-oxopentanoate. (2R,3S)-3-Isopropylmalate + NAD+ <=> 4-Methyl-2-oxopentanoate + CO2 + NADH + H+ (R10052, EC 1.1.1.85). Catalysed by 3-isopropylmalate dehydrogenase: CSH63_18025.
4-Methyl-2-oxopentanoate <=> L-Leucine. L-Leucine + 2-Oxoglutarate <=> 4-Methyl-2-oxopentanoate + L-Glutamate (R01090, EC 2.6.1.42). Catalysed by branched-chain amino acid aminotransferase: CSH63_17690.
4-Methyl-2-oxopentanoate => 3-Methylbutanoyl-CoA. 4-Methyl-2-oxopentanoate + CoA + NAD+ <=> 3-Methylbutanoyl-CoA + CO2 + NADH + H+ (R01651, EC 1.2.1.25). Catalysed by 2-oxoisovalerate dehydrogenase E1 component subunit alpha: pdhA, CSH63_32440; 2-oxoisovalerate dehydrogenase E1 component subunit beta: CSH63_07815, CSH63_25275, CSH63_32435; dihydrolipoyl dehydrogenase: lpdA; 2-oxoisovalerate dehydrogenase E2 component (dihydrolipoyl transacylase): CSH63_07820, CSH63_25280, CSH63_32430; 2-oxoisovalerate dehydrogenase E1 component: CSH63_01030.
L-Alanine <=> Pyruvate. L-Alanine + Glyoxylate <=> Pyruvate + Glycine (R00369, EC 2.6.1.-). Catalysed by 2-aminoadipate transaminase: CSH63_26190, CSH63_26770.
2-(2'-Methylthio)ethylmalic acid <=> 3-(2'-Methylthio)ethylmalic acid (R08620, EC 4.2.1.170). Catalysed by 3-isopropylmalate/(R)-2-methylmalate dehydratase large subunit: leuC.
Links 2-Oxo-5-methylthiopentanoic acid and Homomethionine. 2-Oxo-5-methylthiopentanoic acid + L-Amino acid <=> Homomethionine + 2-Oxo acid (R08622, EC 2.6.1.-). Catalysed by branched-chain amino acid aminotransferase: CSH63_17690.
2-(3'-Methylthio)propylmalic acid <=> 3-(3'-Methylthio)propylmalic acid (R08624, EC 4.2.1.170). Catalysed by 3-isopropylmalate/(R)-2-methylmalate dehydratase large subunit: leuC.
Links 2-Oxo-6-methylthiohexanoic acid and Dihomomethionine. 2-Oxo-6-methylthiohexanoic acid + L-Amino acid <=> Dihomomethionine + 2-Oxo acid (R08626, EC 2.6.1.-). Catalysed by branched-chain amino acid aminotransferase: CSH63_17690.
2-(4'-Methylthio)butylmalic acid <=> 3-(4'-Methylthio)butylmalic acid (R08628, EC 4.2.1.170). Catalysed by 3-isopropylmalate/(R)-2-methylmalate dehydratase large subunit: leuC.
2-(5'-Methylthio)pentylmalic acid <=> 3-(5'-Methylthio)pentylmalic acid (R08634, EC 4.2.1.170). Catalysed by 3-isopropylmalate/(R)-2-methylmalate dehydratase large subunit: leuC.
2-(6'-Methylthio)hexylmalic acid <=> 3-(6'-Methylthio)hexylmalic acid (R08641, EC 4.2.1.170). Catalysed by 3-isopropylmalate/(R)-2-methylmalate dehydratase large subunit: leuC.
2-(7'-Methylthio)heptylmalic acid <=> 3-(7'-Methylthio)heptylmalic acid (R08645, EC 4.2.1.170). Catalysed by 3-isopropylmalate/(R)-2-methylmalate dehydratase large subunit: leuC.

## Modules complete in this genome
Valine/isoleucine biosynthesis, pyruvate => valine / 2-oxobutanoate => isoleucine (M00019)
Ornithine biosynthesis, glutamate => ornithine (M00028)
Citrate cycle, first carbon oxidation, oxaloacetate => 2-oxoglutarate (M00010)
Citrate cycle, second carbon oxidation, 2-oxoglutarate => oxaloacetate (M00011)
Leucine biosynthesis, 2-oxoisovalerate => 2-oxoisocaproate (M00432)
Pyruvate oxidation, pyruvate => acetyl-CoA (M00307)

## Related pathways
Citrate cycle (TCA cycle); Arginine biosynthesis; Alanine, aspartate and glutamate metabolism; Glycine, serine and threonine metabolism; Cysteine and methionine metabolism; Valine, leucine and isoleucine biosynthesis; Lysine biosynthesis; Lysine degradation; Pyruvate metabolism; Propanoate metabolism; Methane metabolism
